# Cardiolipin Biosynthesis CL(18:2(9Z,12Z)/18:2(9Z,12Z)/20:4(5Z,8Z,11Z,14Z)/20:5(5Z,8Z,11Z,14Z,17Z)) (PW301252)

Organism: Mus musculus
Category: Metabolic
Propagated by homology from PW219433

## Summary
Cardiolipin (CL) is an important component of the inner mitochondrial membrane where it constitutes about 20% of the total lipid composition. It is essential for the optimal function of numerous enzymes that are involved in mitochondrial energy metabolism (Wikipedia). Cardiolipin biosynthesis occurs mainly in the mitochondria, but there also exists an alternative synthesis route for CDP-diacylglycerol that takes place in the endoplasmic reticulum. This second route may supplement this pathway. All membrane-localized enzymes are coloured dark green in the image. First, dihydroxyacetone phosphate (or glycerone phosphate) from glycolysis is used by the cytosolic enzyme glycerol-3-phosphate dehydrogenase [NAD(+)] to synthesize sn-glycerol 3-phosphate. Second, the mitochondrial outer membrane enzyme glycerol-3-phosphate acyltransferase esterifies an acyl-group to the sn-1 position of sn-glycerol 3-phosphate to form 1-acyl-sn-glycerol 3-phosphate (lysophosphatidic acid or LPA). Third, the enzyme 1-acyl-sn-glycerol-3-phosphate acyltransferase converts LPA into phosphatidic acid (PA or 1,2-diacyl-sn-glycerol 3-phosphate) by esterifying an acyl-group to the sn-2 position of the glycerol backbone. PA is then transferred to the inner mitochondrial membrane to continue cardiolipin synthesis. Fourth, magnesium-dependent phosphatidate cytidylyltransferase catalyzes the conversion of PA into CDP-diacylglycerol. Fifth, CDP-diacylglycerol--glycerol-3-phosphate 3-phosphatidyltransferase synthesizes phosphatidylglycerophosphate (PGP). Sixth, phosphatidylglycerophosphatase and protein-tyrosine phosphatase dephosphorylates PGP to form phosphatidylglycerol (PG). Last, cardiolipin synthase catalyzes the synthesis of cardiolipin by transferring a phosphatidyl group from a second CDP-diacylglycerol to PG. It requires a divalent metal cation cofactor.

## Reactions among these elements
1. Dihydroxyacetone phosphate + NADH => Glycerol 3-phosphate + NAD; enzyme: Glycerol-3-phosphate dehydrogenase [NAD(+)], cytoplasmic (Gpd1)
2. Linoleoyl-CoA + Glycerol 3-phosphate => Coenzyme A + LysoPA(18:2(9Z,12Z)/0:0); enzyme: Glycerol-3-phosphate acyltransferase (Gpam), glycerol-3-phosphate acyltransferase
3. LysoPA(18:2(9Z,12Z)/0:0) + Linoleoyl-CoA => PA(18:2(9Z,12Z)/18:2(9Z,12Z)) + Coenzyme A; enzyme: 1-Acyl-sn-glycerol-3-phosphate acyltransferase epsilon (Agpat5)
4. Cytidine triphosphate + PA(18:2(9Z,12Z)/18:2(9Z,12Z)) => Pyrophosphate + CDP-DG(18:2(9Z,12Z)/18:2(9Z,12Z)); enzyme: Phosphatidate cytidylyltransferase 2 (Cds2)
5. CDP-DG(18:2(9Z,12Z)/18:2(9Z,12Z)) + Glycerol 3-phosphate => PGP(18:2(9Z,12Z)/18:2(9Z,12Z)) + Cytidine monophosphate; enzyme: CDP-diacylglycerol--glycerol-3-phosphate 3-phosphatidyltransferase, mitochondrial (Pgs1)

## Proteins
Glycerol-3-phosphate dehydrogenase [NAD(+)], cytoplasmic (Gpd1, P13707); Glycerol-3-phosphate dehydrogenase [NAD(+)], cytoplasmic (Gpd1, Q5DTS5); 1-Acyl-sn-glycerol-3-phosphate acyltransferase epsilon (Agpat5, Q9D1E8); 1-acyl-sn-glycerol-3-phosphate acyltransferase epsilon (Agpat5, Q8CGN6); Phosphatidate cytidylyltransferase 2 (Cds2, Q99L43); Phosphatidate cytidylyltransferase 2 (Cds2, Q6NSU1); CDP-diacylglycerol--glycerol-3-phosphate 3-phosphatidyltransferase, mitochondrial (Pgs1, Q8BHF7); CDP-diacylglycerol--glycerol-3-phosphate 3-phosphatidyltransferase, mitochondrial (Pgs1, Q8R4R7); Phosphatidylglycerophosphatase and protein-tyrosine phosphatase 1 (Ptpmt1, Q66GT5); Phosphatidylglycerophosphatase and protein-tyrosine phosphatase 1 (Ptpmt1, Q9D622); Glycerol-3-phosphate acyltransferase; Cardiolipin synthase

## Genes in the diagram
Gpam, Crls1

## Metabolites
CDP-DG(18:2(9Z,12Z)/18:2(9Z,12Z)); CDP-DG(20:4(5Z,8Z,11Z,14Z)/20:5(5Z,8Z,11Z,14Z,17Z)); CL(18:2(9Z,12Z)/18:2(9Z,12Z)/20:4(5Z,8Z,11Z,14Z)/20:5(5Z,8Z,11Z,14Z,17Z)); Coenzyme A; Cytidine monophosphate; Cytidine triphosphate; Dihydroxyacetone phosphate; Glycerol 3-phosphate; Hydrogen Ion; Linoleoyl-CoA; LysoPA(18:2(9Z,12Z)/0:0); NAD; NADH; PA(18:2(9Z,12Z)/18:2(9Z,12Z)); PG(16:0/16:0); PGP(18:2(9Z,12Z)/18:2(9Z,12Z)); Phosphate; Pyrophosphate; Water